Organism: Rattus norvegicus
Category: Metabolic
Propagated by homology from PW020206

## Summary
A triglyceride (TG, triacylglycerol, TAG, or triacylglyceride) is an ester derived from glycerol and three fatty acids. Triglycerides are the main constituents of body fat in humans and other animals, as well as vegetable fat. They are also present in the blood to enable the bidirectional transference of adipose fat and blood glucose from the liver, and are a major component of human skin oils. (Wikipedia) De novo biosynthesis of triglycerides is also known as the phosphatidic acid pathway, and it is mainly associated with the liver and adipose tissue. All membrane-localized enzymes are coloured dark green in the image. First, dihydroxyacetone phosphate (or glycerone phosphate) from glycolysis is used by the cytosolic enzyme glycerol-3-phosphate dehydrogenase [NAD(+)] to synthesize sn-glycerol 3-phosphate. Second, the mitochondrial outer membrane enzyme glycerol-3-phosphate acyltransferase esterifies an acyl-group to the sn-1 position of sn-glycerol 3-phosphate to form 1-acyl-sn-glycerol 3-phosphate (lysophosphatidic acid or LPA). The next three steps are localized to the endoplasmic reticulum membrane. The enzyme 1-acyl-sn-glycerol-3-phosphate acyltransferase converts LPA into phosphatidic acid (1,2-diacyl-sn-glycerol 3-phosphate) by esterifying an acyl-group to the sn-2 position of the glycerol backbone. Next, magnesium-dependent phosphatidate phosphatase catalyzes the conversion of phosphatidic acid into diacylglycerol. Last, the enzyme diacylglycerol O-acyltransferase synthesizes triacylglycerol from diacylglycerol and a fatty acyl-CoA.

## Reactions among these elements
1. Dihydroxyacetone phosphate + NADH => Glycerol 3-phosphate + NAD; enzyme: Glycerol-3-phosphate dehydrogenase [NAD(+)], cytoplasmic
2. Eicosanoyl-CoA + Glycerol 3-phosphate => Coenzyme A + LysoPA(20:0/0:0); enzyme: Glycerol-3-phosphate acyltransferase (Gpat2)
3. LysoPA(20:0/0:0) + Osbondoyl-CoA => Coenzyme A + PA(20:0/22:5(4Z,7Z,10Z,13Z,16Z)); enzyme: 1-Acyl-sn-glycerol-3-phosphate acyltransferase
4. PA(20:0/22:5(4Z,7Z,10Z,13Z,16Z)) + Water => DG(20:0/22:5(4Z,7Z,10Z,13Z,16Z)/0:0) + Phosphate; enzyme: Phosphatidate phosphatase
5. DG(20:0/22:5(4Z,7Z,10Z,13Z,16Z)/0:0) + Docosadienoyl-CoA => TG(20:0/22:5(4Z,7Z,10Z,13Z,16Z)/22:2(13Z,16Z)) + Coenzyme A; enzyme: Diacylglycerol O-acyltransferase

## Proteins
Glycerol-3-phosphate dehydrogenase [NAD(+)], cytoplasmic (Gpd1, Q5I0F4)

## Metabolites
Coenzyme A; DG(20:0/22:5(4Z,7Z,10Z,13Z,16Z)/0:0); Dihydroxyacetone phosphate; Docosadienoyl-CoA; Eicosanoyl-CoA; Glycerol 3-phosphate; Hydrogen Ion; LysoPA(20:0/0:0); NAD; NADH; Osbondoyl-CoA; PA(20:0/22:5(4Z,7Z,10Z,13Z,16Z)); Phosphate; TG(20:0/22:5(4Z,7Z,10Z,13Z,16Z)/22:2(13Z,16Z)); Water

Pathway: De Novo Triacylglycerol Biosynthesis TG(20:0/22:5(4Z,7Z,10Z,13Z,16Z)/22:2(13Z,16Z)) (PW170894)